One subsystem of KBase model GCF_000828635.1, a genome-scale metabolic model of Sulfuritalea hydrogenivorans sk43H: 19 reactions and 18 genes.
The model file names no subsystems; reactions are grouped by the subsystem or pathway that their identifiers have in BiGG, VMH, KEGG or MetaCyc, so a group may be only a fragment of its pathway.

1. ATP:shikimate 3-phosphotransferase, EC 2.7.1.71
   ATP + Shikimate <=> ADP + H+ + 3-phosphoshikimate  (cytosol)
   Genes: SUTH_RS02930
   KEGG R02412

2. Phosphoenolpyruvate:3-phosphoshikimate 5-O-(1-carboxyvinyl)-transferase, EC 2.5.1.19
   Phosphoenolpyruvate + 3-phosphoshikimate <=> Phosphate + 5-O--1-Carboxyvinyl-3-phosphoshikimate  (cytosol)
   Genes: SUTH_RS09865
   KEGG R03460

3. 5-O-(1-Carboxyvinyl)-3-phosphoshikimate phosphate-lyase (chorismate-forming), EC 4.2.3.5
   5-O--1-Carboxyvinyl-3-phosphoshikimate => Phosphate + Chorismate  (cytosol)
   Genes: SUTH_RS06415
   KEGG R01714

4. Chorismate pyruvate-lyase (amino-accepting), EC 4.1.3.27
   L-Glutamine + Chorismate => Pyruvate + L-Glutamate + H+ + Anthranilate  (cytosol)
   Genes: SUTH_RS14335 and SUTH_RS14340
   KEGG R00986

5. N-(5-Phospho-D-ribosyl)anthranilate:pyrophosphate phosphoribosyl-transferase, EC 2.4.2.18
   Anthranilate + PRPP => PPi + H+ + N-5-phosphoribosyl-anthranilate  (cytosol)
   Genes: SUTH_RS14345
   KEGG R01073

6. N-(5-Phospho-beta-D-ribosyl)anthranilate ketol-isomerase, EC 5.3.1.24
   N-5-phosphoribosyl-anthranilate <=> 1-(2-carboxyphenylamino)-1-deoxyribulose 5-phosphate  (cytosol)
   Genes: SUTH_RS06465
   KEGG R03509

7. 1-(2-Carboxyphenylamino)-1-deoxy-D-ribulose-5-phosphate carboxy-lyase(cyclizing), EC 4.1.1.48
   H+ + 1-(2-carboxyphenylamino)-1-deoxyribulose 5-phosphate => H2O + CO2 + Indoleglycerol phosphate  (cytosol)
   Genes: SUTH_RS14350
   KEGG R03508

8. (1S,2R)-1-C-(indol-3-yl)glycerol 3-phosphate D-glyceraldehyde-3-phosphate-lyase, EC 4.1.2.8, 4.2.1.20
   Indoleglycerol phosphate <=> Glyceraldehyde3-phosphate + indol  (cytosol)
   Genes: SUTH_RS06475 and SUTH_RS06470
   KEGG R02340

9. L-serine hydro-lyase (adding indole; L-tryptophan-forming), EC 4.2.1.122, 4.2.1.20
   L-Serine + indol => H2O + L-Tryptophan  (cytosol)
   Genes: SUTH_RS06470 and SUTH_RS06475
   KEGG R00674

10. chorismate pyruvate-lyase (amino-accepting; anthranilate-forming), EC 4.1.3.27
   NH3 + Chorismate => H2O + Pyruvate + H+ + Anthranilate  (cytosol)
   Genes: SUTH_RS14335 and SUTH_RS14340
   KEGG R00985

11. Chorismate pyruvatemutase, EC 5.4.99.5
   Chorismate => Prephenate  (cytosol)
   KEGG R01715

12. Prephenate:NAD+ oxidoreductase(decarboxylating), EC 1.3.1.12
   NAD + Prephenate => NADH + CO2 + p-hydroxyphenylpyruvate  (cytosol)
   Genes: SUTH_RS09870
   KEGG R01728

13. Prephenate:NADP+ oxidoreductase(decarboxylating), EC 1.3.1.13
   NADP + Prephenate => NADPH + CO2 + p-hydroxyphenylpyruvate  (cytosol)
   Genes: SUTH_RS09870
   KEGG R01730

14. prephenate hydro-lyase (decarboxylating; phenylpyruvate-forming), EC 4.2.1.51, 4.2.1.91
   H+ + Prephenate => H2O + CO2 + Phenylpyruvate  (cytosol)
   Genes: SUTH_RS09880
   KEGG R01373

15. L-arogenate:2-oxoglutarate aminotransferase, EC 2.6.1.57, 2.6.1.78
   Oxaloacetate + Pretyrosine <=> L-Aspartate + Prephenate  (cytosol)
   Genes: SUTH_RS09875
   KEGG R01731

16. Shikimate:NADP+ 3-oxidoreductase, EC 1.1.1.25, 1.1.1.282
   NADP + Shikimate <=> NADPH + H+ + 3-Dehydroshikimate  (cytosol)
   Genes: SUTH_RS16995
   KEGG R02413

17. Phosphoenolpyruvate:D-erythrose-4-phosphate C-(1-carboxyvinyl)transferase (phosphate hydrolysing, 2-carboxy-2-oxoethyl-forming), EC 2.5.1.54, 4.1.2.15
   H2O + Phosphoenolpyruvate + D-Erythrose4-phosphate => Phosphate + DAHP  (cytosol)
   Genes: SUTH_RS08675 and SUTH_RS14770
   KEGG R01826

18. 2-Dehydro-3-deoxy-D-arabino-heptonate 7-phosphate phosphate-lyase (cyclyzing), EC 4.2.3.4
   DAHP => Phosphate + 5-Dehydroquinate  (cytosol)
   Genes: SUTH_RS02935
   KEGG R03083

19. 3-Dehydroquinate hydro-lyase, EC 4.2.1.10
   5-Dehydroquinate => H2O + 3-Dehydroshikimate  (cytosol)
   Genes: SUTH_RS16595
   KEGG R03084

Genes: SUTH_RS06475, SUTH_RS06470, SUTH_RS02930, SUTH_RS09870, SUTH_RS02935, SUTH_RS14335, SUTH_RS14340, SUTH_RS16995, SUTH_RS09880, SUTH_RS06415, SUTH_RS09875, SUTH_RS06465, SUTH_RS14345, SUTH_RS09865, SUTH_RS16595, SUTH_RS08675, SUTH_RS14770, SUTH_RS14350

Subsystem: Phenylalanine, tyrosine and tryptophan biosynthesis